Model Exported from COBRA Toolbox (pwendering/COMMIT): Reactions with no subsystem (part 5 of 9)
Organism: an organism or community that the file does not name
1865 reactions and 1264 genes.

805. MNXR105306_c
   H2O + 2-oxoglutaramate => 2 Ammonium + 2-Oxoglutarate  (cytosol)
   Genes: Soil736|Soil736.peg.78

806. MNXR100289_c
   H+ + NADH + 2-Oxoglutarate + L-Glutamine => NAD+ + 4 L-Glutamate  (cytosol)
   Genes: Soil736|Soil736.peg.76 or Soil736|Soil736.peg.549

807. MNXR97074_c
   2-Oxoglutarate + L-2,4-diaminobutanoate <=> L-Aspartate 4-semialdehyde + 2 L-Glutamate  (cytosol)
   Genes: Soil736|Soil736.peg.3055 or Soil736|Soil736.peg.3056

808. MNXR100735_c
   L-Homoserine + NAD+ <=> H+ + NADH + L-Aspartate 4-semialdehyde  (cytosol)
   Genes: Soil736|Soil736.peg.1855

809. MNXR100734_c
   L-Homoserine + NADP+ <=> H+ + L-Aspartate 4-semialdehyde + NADPH  (cytosol)
   Genes: Soil736|Soil736.peg.1857

810. MNXR115966_c
   H+ + L-Aspartate 4-semialdehyde + NAD(P)H => L-Homoserine + NAD(P)+  (cytosol)
   Genes: Soil736|Soil736.peg.3776 or Soil736|Soil736.peg.725 or Soil736|Soil736.peg.2006 or Soil736|Soil736.peg.359 or Soil736|Soil736.peg.1968 or Soil736|Soil736.peg.446 or Soil736|Soil736.peg.3321 or Soil736|Soil736.peg.4992 or Soil736|Soil736.peg.4943

811. MNXR100737_c
   ATP + L-Homoserine => H+ + O-Phospho-L-homoserine + ADP  (cytosol)

812. MNXR104846_c
   O-Phospho-L-homoserine + H2O => L-Threonine + Phosphate  (cytosol)
   Genes: Soil736|Soil736.peg.3999

813. MNXR104833_c
   L-Threonine => Glycine + Acetaldehyde  (cytosol)
   Genes: Soil736|Soil736.peg.1013

814. MNXR100352_c
   H2O + Glycine + O2 => Ammonium + Hydrogen peroxide + Glyoxylate  (cytosol)
   Genes: Soil736|Soil736.peg.3024 or Soil736|Soil736.peg.3841

815. MNXR121603_c
   H2O + Glyoxylate + Propanoyl-CoA => H+ + CoA + (2R,3S)-3-methylmalate  (cytosol)
   Genes: Soil736|Soil736.peg.746

816. MNXR106779_c
   (2R,3S)-3-methylmalate + NAD+ => NADH + CO2 + 2-Oxobutanoate  (cytosol)
   Genes: Soil736|Soil736.peg.2473

817. MNXR106545_c
   (4R)-4-hydroxy-2-oxoglutarate <=> Pyruvate + Glyoxylate  (cytosol)
   Genes: Soil736|Soil736.peg.5102 or Soil736|Soil736.peg.1577 or Soil736|Soil736.peg.1663 or Soil736|Soil736.peg.3021 or Soil736|Soil736.peg.5383 or Soil736|Soil736.peg.5397 or Soil736|Soil736.peg.3112 or Soil736|Soil736.peg.2455 or Soil736|Soil736.peg.4887 or Soil736|Soil736.peg.1581 or Soil736|Soil736.peg.931 or Soil736|Soil736.peg.1026 or Soil736|Soil736.peg.3421

818. MNXR105217_c
   L-Valine + Pyruvate <=> 3-Methyl-2-oxobutanoate + 2 L-Alanine  (cytosol)
   Genes: Soil736|Soil736.peg.1950

819. MNXR102173_c
   CoA + 3-Methyl-2-oxobutanoate + NAD+ => NADH + CO2 + Isobutyryl-CoA  (cytosol)
   Genes: Soil736|Soil736.peg.2048 or (Soil736|Soil736.peg.1912 and Soil736|Soil736.peg.2048) or (Soil736|Soil736.peg.2048 and Soil736|Soil736.peg.4525)

820. MNXR95362_c
   O2 + 2 Isobutyryl-CoA => 2 H2O + 2 2-Methylprop-2-enoyl-CoA  (cytosol)
   Genes: Soil736|Soil736.peg.3790 or Soil736|Soil736.peg.4831 or Soil736|Soil736.peg.5339

821. MNXR138263_c
   H2O + 2-Methylprop-2-enoyl-CoA => (S)-3-Hydroxyisobutyryl-CoA  (cytosol)
   Genes: Soil736|Soil736.peg.1367 or Soil736|Soil736.peg.2073 or Soil736|Soil736.peg.2168 or Soil736|Soil736.peg.3586

822. MNXR137943_c
   H2O + (S)-3-Hydroxyisobutyryl-CoA => H+ + CoA + 3-Hydroxy-2-methylpropanoate  (cytosol)
   Genes: Soil736|Soil736.peg.358 or Soil736|Soil736.peg.4138

823. MNXR100633_c
   3-Hydroxy-2-methylpropanoate + NAD+ => H+ + NADH + (S)-Methylmalonate semialdehyde  (cytosol)
   Genes: Soil736|Soil736.peg.2208 and Soil736|Soil736.peg.391 and Soil736|Soil736.peg.432

824. MNXR101666_c
   CoA + NAD+ + (S)-Methylmalonate semialdehyde => NADH + CO2 + Propanoyl-CoA  (cytosol)
   Genes: Soil736|Soil736.peg.1396

825. MNXR119750_c
   O2 + Propanoyl-CoA => Hydrogen peroxide + Acrylyl CoA  (cytosol)
   Genes: Soil736|Soil736.peg.895

826. MNXR113527_c
   H+ + NADH + Acrylyl CoA => NAD+ + Propanoyl-CoA  (cytosol)
   Genes: Soil736|Soil736.peg.4357

827. MNXR101417_c
   H2O + Oxaloacetate + Propanoyl-CoA <=> H+ + CoA + (2S,3S)-2-methylcitrate  (cytosol)
   Genes: Soil736|Soil736.peg.887

828. MNXR116159_c
   L-Lactate + Propanoyl-CoA <=> Propionate + (S)-lactoyl-CoA  (cytosol)
   Genes: Soil736|Soil736.peg.2740 or Soil736|Soil736.peg.1788

829. MNXR106946_c
   ATP + Propionate <=> Propanoyl phosphate + ADP  (cytosol)
   Genes: Soil736|Soil736.peg.4351 or Soil736|Soil736.peg.4300 or Soil736|Soil736.peg.4369 or Soil736|Soil736.peg.685

830. MNXR106753_c
   CoA + ATP + Propionate => Diphosphate + AMP + Propanoyl-CoA  (cytosol)
   Genes: Soil736|Soil736.peg.3477

831. MNXR116785_c
   CoA + H2O + NAD+ + (S)-Methylmalonate semialdehyde => H+ + NADH + Bicarbonate + Propanoyl-CoA  (cytosol)
   Genes: Soil736|Soil736.peg.1578

832. MNXR96485_c
   H2O + 2 ATP + L-Glutamine + Bicarbonate => 2 H+ + Carbamoyl phosphate + 2 ADP + L-Glutamate + Phosphate  (cytosol)
   Genes: Soil736|Soil736.peg.3825

833. MNXR96080_c
   Carbamoyl phosphate + L-Aspartate => H+ + N-Carbamoyl-L-aspartate + Phosphate  (cytosol)
   Genes: Soil736|Soil736.peg.1918

834. MNXR97428_c
   H2O + (S)-Dihydroorotate <=> H+ + N-Carbamoyl-L-aspartate  (cytosol)
   Genes: Soil736|Soil736.peg.2073 and Soil736|Soil736.peg.2156 and Soil736|Soil736.peg.547

835. MNXR106966_c
   ATP + Carbamate <=> Carbamoyl phosphate + ADP  (cytosol)
   Genes: Soil736|Soil736.peg.3776 or Soil736|Soil736.peg.446 or Soil736|Soil736.peg.423

836. MNXR126234_c
   2-Oxoglutarate + L-Phenylalanine <=> 3-phenyl-2-oxopropanoate + 2 L-Glutamate  (cytosol)
   Genes: Soil736|Soil736.peg.1411

837. MNXR126086_c
   H+ + Prephenate <=> CO2 + 3-phenyl-2-oxopropanoate + H2O  (cytosol)
   Genes: Soil736|Soil736.peg.1632

838. MNXR140043_c
   ATP + 7,8-dihydropteroate + 2 L-Glutamate => H+ + 7,8-Dihydrofolate + ADP + Phosphate  (cytosol)
   Genes: Soil736|Soil736.peg.4351 or Soil736|Soil736.peg.685

839. MNXR108721_c
   2-Oxoglutarate + (S)-3-amino-2-methylpropanoate <=> 2 L-Glutamate + (S)-Methylmalonate semialdehyde  (cytosol)
   Genes: Soil736|Soil736.peg.4151

840. MNXR95434_c
   N Acetyl L 2 amino 6 oxopimelate C9H11NO6 + 2 L-Glutamate => N-acetyl-L,L-2,6-diaminopimelate + 2-Oxoglutarate  (cytosol)
   Genes: Soil736|Soil736.peg.5102 or Soil736|Soil736.peg.1577 or Soil736|Soil736.peg.1663 or Soil736|Soil736.peg.3021 or Soil736|Soil736.peg.5383 or Soil736|Soil736.peg.5397 or Soil736|Soil736.peg.3670 or Soil736|Soil736.peg.3112 or Soil736|Soil736.peg.2455 or Soil736|Soil736.peg.4887 or Soil736|Soil736.peg.1581 or Soil736|Soil736.peg.3679 or Soil736|Soil736.peg.5346 or Soil736|Soil736.peg.931 or Soil736|Soil736.peg.1252

841. MNXR97140_c
   N-acetyl-L,L-2,6-diaminopimelate + H2O => Acetate + LL-2,6-Diaminoheptanedioate  (cytosol)
   Genes: Soil736|Soil736.peg.700 or Soil736|Soil736.peg.699

842. MNXR97143_c
   LL-2,6-Diaminoheptanedioate <=> Meso-2,6-Diaminoheptanedioate  (cytosol)
   Genes: Soil736|Soil736.peg.2105 or Soil736|Soil736.peg.608

843. MNXR97141_c
   H+ + Meso-2,6-Diaminoheptanedioate => CO2 + L-Lysine  (cytosol)
   Genes: Soil736|Soil736.peg.4186

844. MNXR101258_c
   O2 + L-Lysine => CO2 + H2O + 5-Aminopentanamide  (cytosol)
   Genes: Soil736|Soil736.peg.729

845. MNXR95868_c
   H2O + 5-Aminopentanamide => Ammonium + 5-Aminopentanoate  (cytosol)
   Genes: Soil736|Soil736.peg.1941

846. R12215_c
   H2O + 5-aminopentanal + NAD+ <=> H+ + NADH + 5-Aminopentanoate  (cytosol)
   Genes: Soil736|Soil736.peg.4649

847. MNXR101256_c
   H+ + L-Lysine => CO2 + cadaverine  (cytosol)
   Genes: Soil736|Soil736.peg.3452

848. MNXR110497_c
   H2O + O2 + cadaverine => 2 Ammonium + Hydrogen peroxide + 5-aminopentanal  (cytosol)
   Genes: Soil736|Soil736.peg.1733 or Soil736|Soil736.peg.2389 or Soil736|Soil736.peg.556

849. R12214_c
   2-Oxoglutarate + cadaverine <=> 5-aminopentanal + 2 L-Glutamate  (cytosol)
   Genes: Soil736|Soil736.peg.5397 or Soil736|Soil736.peg.3112 or Soil736|Soil736.peg.3679 or Soil736|Soil736.peg.1252

850. MNXR138986_c
   2 H2O + NADP+ + (S)-1-pyrroline-5-carboxylate <=> H+ + NADPH + 2 L-Glutamate  (cytosol)
   Genes: Soil736|Soil736.peg.968 or Soil736|Soil736.peg.2974 or Soil736|Soil736.peg.967

851. MNXR96990_c
   2-Oxoglutarate + L-Cysteine <=> 3-mercaptopyruvate + 2 L-Glutamate  (cytosol)
   Genes: Soil736|Soil736.peg.3259

852. MNXR138585_c
   3-mercaptopyruvate + 2 Reduced thioredoxin => 2 Oxidized thioredoxin + Pyruvate + hydrogen sulfide  (cytosol)
   Genes: Soil736|Soil736.peg.1076

853. MNXR108720_c
   2 L-Alanine + (S)-Methylmalonate semialdehyde <=> (S)-3-amino-2-methylpropanoate + Pyruvate  (cytosol)
   Genes: Soil736|Soil736.peg.3678

854. MNXR106335_c
   CO2 + ALCTT <=> 2 Pyruvate  (cytosol)
   Genes: Soil736|Soil736.peg.966 or Soil736|Soil736.peg.4525 or Soil736|Soil736.peg.4439

855. MNXR95844_c
   2 Ammonium + Chorismate <=> H2O + Pyruvate + 2 3 Hydroxyanthranilate  (cytosol)
   Genes: Soil736|Soil736.peg.2256

856. MNXR107441_c
   Pyruvate + Nucleoside triphosphate <=> Phosphoenolpyruvate + NDP  (cytosol)
   Genes: Soil736|Soil736.peg.3818 or Soil736|Soil736.peg.4886 or Soil736|Soil736.peg.5153 or Soil736|Soil736.peg.3154 or Soil736|Soil736.peg.3450

857. MNXR103371_c
   H+ + ADP + Phosphoenolpyruvate => Pyruvate + ATP  (cytosol)

858. MNXR114011_c
   2,4-Diketo-3-deoxy-L-fuconate + H2O <=> L-Lactate + Pyruvate  (cytosol)
   Genes: Soil736|Soil736.peg.1950

859. MNXR101275_c
   L-Lactate + Menaquinone 8 => Menaquinol 8 + Pyruvate  (cytosol)
   Genes: Soil736|Soil736.peg.2215

860. MNXR116110_c
   Bicarbonate + Phosphoenolpyruvate => Oxaloacetate + Phosphate  (cytosol)
   Genes: Soil736|Soil736.peg.1574

861. MNXR106653_c
   ITP + Oxaloacetate <=> CO2 + IDP + Phosphoenolpyruvate  (cytosol)
   Genes: Soil736|Soil736.peg.1487

862. MNXR95453_c
   AMP + ITP <=> IDP + ADP  (cytosol)
   Genes: Soil736|Soil736.peg.3921 or Soil736|Soil736.peg.5347

863. MNXR101941_c
   ATP + IDP => ITP + ADP  (cytosol)
   Genes: none (spontaneous)

864. MNXR100885_c
   Cytidine + ITP => H+ + CMP + IDP  (cytosol)
   Genes: Soil736|Soil736.peg.1016 or Soil736|Soil736.peg.4812

865. MNXR108041_c
   ITP + D-Tagatose 6-phosphate <=> D-Tagatose 1,6-biphosphate + IDP  (cytosol)
   Genes: Soil736|Soil736.peg.2222

866. MNXR108039_c
   CTP + D-Tagatose 6-phosphate <=> D-Tagatose 1,6-biphosphate + CDP  (cytosol)
   Genes: Soil736|Soil736.peg.4857 or Soil736|Soil736.peg.3817 or Soil736|Soil736.peg.3864

867. MNXR108040_c
   UTP + D-Tagatose 6-phosphate <=> D-Tagatose 1,6-biphosphate + 2 UDP  (cytosol)
   Genes: Soil736|Soil736.peg.4857 or Soil736|Soil736.peg.3817 or Soil736|Soil736.peg.3864

868. MNXR104065_c
   CDP + Glutaredoxin (reduced) => H2O + DCDP + Glutaredoxin (oxidized)  (cytosol)
   Genes: Soil736|Soil736.peg.2833 or Soil736|Soil736.peg.293 or Soil736|Soil736.peg.3212 or Soil736|Soil736.peg.3635 or Soil736|Soil736.peg.3840

869. MNXR101939_c
   ATP + DCDP => DCTP + ADP  (cytosol)
   Genes: Soil736|Soil736.peg.4298

870. MNXR97201_c
   H+ + H2O + DCTP => Ammonium + DUTP  (cytosol)
   Genes: Soil736|Soil736.peg.3412

871. MNXR97822_c
   H2O + DUTP => H+ + Diphosphate + DUMP  (cytosol)
   Genes: Soil736|Soil736.peg.1083

872. MNXR97185_c
   H+ + H2O + DCMP <=> Ammonium + DUMP  (cytosol)

873. MNXR104889_c
   5,10-Methylenetetrahydrofolate + DUMP => DTMP + 7,8-Dihydrofolate  (cytosol)
   Genes: Soil736|Soil736.peg.4296

874. MNXR102028_c
   H2O + DUMP => Deoxyuridine + Phosphate  (cytosol)
   Genes: Soil736|Soil736.peg.3298 or Soil736|Soil736.peg.4544 or Soil736|Soil736.peg.3920 or Soil736|Soil736.peg.4524 or Soil736|Soil736.peg.3281 or Soil736|Soil736.peg.738

875. MNXR97817_c
   ATP + Deoxyuridine => H+ + DUMP + ADP  (cytosol)

876. MNXR141921_c
   DUMP + 5 10 Methylenetetrahydrofolate => DTMP + 7,8-Dihydrofolate  (cytosol)
   Genes: Soil736|Soil736.peg.5340 or (Soil736|Soil736.peg.3790 and Soil736|Soil736.peg.5338) or Soil736|Soil736.peg.1589

877. MNXR105160_c
   DUMP + ATP => DUDP + ADP  (cytosol)
   Genes: Soil736|Soil736.peg.6

878. MNXR101938_c
   ATP + DUDP => DUTP + ADP  (cytosol)
   Genes: Soil736|Soil736.peg.1144

879. MNXR97203_c
   H2O + DCTP => H+ + Diphosphate + DCMP  (cytosol)
   Genes: Soil736|Soil736.peg.4165 or Soil736|Soil736.peg.4845 or Soil736|Soil736.peg.871

880. MNXR102033_c
   H2O + DCMP => Deoxycytidine + Phosphate  (cytosol)
   Genes: Soil736|Soil736.peg.3790 or (Soil736|Soil736.peg.5340 and Soil736|Soil736.peg.5338) or Soil736|Soil736.peg.1589

881. MNXR97207_c
   H+ + H2O + Deoxycytidine => Ammonium + Deoxyuridine  (cytosol)
   Genes: Soil736|Soil736.peg.1589 or (Soil736|Soil736.peg.5338 and Soil736|Soil736.peg.3790) or Soil736|Soil736.peg.5340

882. MNXR97053_c
   DCMP + ATP => DCDP + ADP  (cytosol)
   Genes: Soil736|Soil736.peg.966 or Soil736|Soil736.peg.1192

883. MNXR100431_c
   2 Reduced glutathione + Glutaredoxin (oxidized) => Oxidized glutathione + Glutaredoxin (reduced)  (cytosol)
   Genes: Soil736|Soil736.peg.5396

884. MNXR100098_c
   H+ + Oxidized glutathione + NADPH => NADP+ + 2 Reduced glutathione  (cytosol)
   Genes: Soil736|Soil736.peg.2357

885. MNXR100355_c
   (R)-S-Lactoylglutathione <=> Methylglyoxal + Reduced glutathione  (cytosol)
   Genes: Soil736|Soil736.peg.2977 or Soil736|Soil736.peg.3067

886. MNXR95788_c
   H+ + Methylglyoxal + NADPH => Acetol + NADP+  (cytosol)

887. MNXR95789_c
   H+ + Acetol + NADPH => (S)-Propane-1,2-diol + NADP+  (cytosol)

888. MNXR95714_c
   H+ + NADH + L-Lactaldehyde <=> (S)-Propane-1,2-diol + NAD+  (cytosol)
   Genes: Soil736|Soil736.peg.4582 or (Soil736|Soil736.peg.2253 and Soil736|Soil736.peg.2254 and Soil736|Soil736.peg.2255) or (Soil736|Soil736.peg.2955 and Soil736|Soil736.peg.4006 and Soil736|Soil736.peg.4758)

889. MNXR100354_c
   H2O + Methylglyoxal => H+ + D-Lactate  (cytosol)
   Genes: Soil736|Soil736.peg.1620

890. MNXR101010_c
   H+ + Methylglyoxal + NADPH => L-Lactaldehyde + NADP+  (cytosol)
   Genes: Soil736|Soil736.peg.460 or Soil736|Soil736.peg.2465 or Soil736|Soil736.peg.3081 or Soil736|Soil736.peg.3323

891. MNXR116013_c
   H+ + L-Lactaldehyde + NADPH => (S)-Propane-1,2-diol + NADP+  (cytosol)
   Genes: Soil736|Soil736.peg.1833

892. MNXR106430_c
   H2O + Methylglyoxal + NAD+ => 2 H+ + NADH + Pyruvate  (cytosol)
   Genes: Soil736|Soil736.peg.1271

893. MNXR100438_c
   Spermidine + ATP + Reduced glutathione => H+ + Glutathionylspermidine + ADP + Phosphate  (cytosol)
   Genes: Soil736|Soil736.peg.1298

894. MNXR100437_c
   Glutathionylspermidine + H2O => Spermidine + Reduced glutathione  (cytosol)
   Genes: Soil736|Soil736.peg.3617

895. MNXR100446_c
   Hydrogen peroxide + 2 Reduced glutathione => Oxidized glutathione + 2 H2O  (cytosol)
   Genes: Soil736|Soil736.peg.1994

896. MNXR100097_c
   2 Reduced glutathione + NAD+ <=> H+ + NADH + Oxidized glutathione  (cytosol)
   Genes: Soil736|Soil736.peg.3257

897. MNXR104061_c
   ADP + Glutaredoxin (reduced) => H2O + DADP + Glutaredoxin (oxidized)  (cytosol)
   Genes: Soil736|Soil736.peg.2833 or Soil736|Soil736.peg.293 or Soil736|Soil736.peg.3212 or Soil736|Soil736.peg.3635 or Soil736|Soil736.peg.3840 or (Soil736|Soil736.peg.3209 and Soil736|Soil736.peg.3211)

898. MNXR95454_c
   DATP + DAMP <=> 2 DADP  (cytosol)

899. MNXR100145_c
   H+ + GMP + DATP <=> GDP + DADP  (cytosol)
   Genes: Soil736|Soil736.peg.5340 or (Soil736|Soil736.peg.3790 and Soil736|Soil736.peg.1589) or Soil736|Soil736.peg.5338

900. MNXR101940_c
   ATP + DADP => DATP + ADP  (cytosol)
   Genes: Soil736|Soil736.peg.627 or Soil736|Soil736.peg.3320 or Soil736|Soil736.peg.4956

901. MNXR97174_c
   H+ + H2O + DATP => DITP + Ammonium  (cytosol)
   Genes: Soil736|Soil736.peg.3479 or Soil736|Soil736.peg.3557

902. MNXR102050_c
   DITP + H2O => H+ + Diphosphate + DIMP  (cytosol)
   Genes: Soil736|Soil736.peg.1896

903. MNXR102031_c
   DIMP + H2O => Phosphate + Deoxyinosine  (cytosol)
   Genes: Soil736|Soil736.peg.1178

904. MNXR103348_c
   Phosphate + Deoxyinosine <=> Hypoxanthine + 2-deoxy-alpha-D-ribose 1-phosphate  (cytosol)
   Genes: Soil736|Soil736.peg.3880

905. MNXR100747_c
   H2O + Hypoxanthine + NAD+ => H+ + NADH + Xanthine  (cytosol)
   Genes: Soil736|Soil736.peg.1406

906. MNXR105225_c
   Xanthine + H2O + NAD+ => H+ + NADH + Urate  (cytosol)
   Genes: Soil736|Soil736.peg.15

907. MNXR105159_c
   2 H2O + O2 + Urate => CO2 + Hydrogen peroxide + Allantoin  (cytosol)
   Genes: Soil736|Soil736.peg.3993

908. MNXR95769_c
   H2O + Allantoin => H+ + Allantoate  (cytosol)
   Genes: Soil736|Soil736.peg.4767

909. MNXR95768_c
   2 H+ + 2 H2O + Allantoate => CO2 + 2 Ammonium + (-)-Ureidoglycolate  (cytosol)
   Genes: Soil736|Soil736.peg.1251 or Soil736|Soil736.peg.3200 or Soil736|Soil736.peg.5528

910. MNXR106681_c
   (-)-Ureidoglycolate => Urea + Glyoxylate  (cytosol)
   Genes: Soil736|Soil736.peg.3625

911. MNXR107497_c
   2 H+ + H2O + Allantoate => CO2 + 2 Ammonium + (S)-ureidoglycine  (cytosol)
   Genes: Soil736|Soil736.peg.3669

912. MNXR109676_c
   H2O + (S)-ureidoglycine => 2 Ammonium + (-)-Ureidoglycolate  (cytosol)
   Genes: Soil736|Soil736.peg.4645

913. MNXR112934_c
   H+ + NADH + O2 + Urate => 5 Hydroxyisourate + H2O + NAD+  (cytosol)
   Genes: Soil736|Soil736.peg.199

914. MNXR110012_c
   5 Hydroxyisourate + H2O => H+ + R Allantoin + CO2  (cytosol)
   Genes: Soil736|Soil736.peg.2786

915. MNXR108531_c
   (S)-(+)-allantoin <=> R Allantoin  (cytosol)
   Genes: Soil736|Soil736.peg.3547

916. MNXR134600_c
   5 Hydroxyisourate + H2O => H+ + CO2 + Allantoin  (cytosol)
   Genes: Soil736|Soil736.peg.4040 or Soil736|Soil736.peg.1737 or Soil736|Soil736.peg.2724 or Soil736|Soil736.peg.4041 or Soil736|Soil736.peg.364 or Soil736|Soil736.peg.4581 or Soil736|Soil736.peg.361 or Soil736|Soil736.peg.2727 or Soil736|Soil736.peg.4340 or Soil736|Soil736.peg.4578 or Soil736|Soil736.peg.4043 or Soil736|Soil736.peg.2722

917. MNXR105144_c
   H2O + O2 + Urate => 5 Hydroxyisourate + Hydrogen peroxide  (cytosol)
   Genes: Soil736|Soil736.peg.867

918. MNXR105228_c
   Xanthine + H2O + O2 => Hydrogen peroxide + Urate  (cytosol)
   Genes: Soil736|Soil736.peg.1122

919. MNXR105243_c
   Xanthine + 5-Phospho-alpha-D-ribose 1-diphosphate => Diphosphate + XMP  (cytosol)
   Genes: Soil736|Soil736.peg.1178

920. MNXR100384_c
   H2O + XMP + ATP + L-Glutamine => 3 H+ + Diphosphate + GMP + AMP + L-Glutamate  (cytosol)
   Genes: Soil736|Soil736.peg.2786

921. MNXR100144_c
   GMP + ATP <=> GDP + ADP  (cytosol)
   Genes: Soil736|Soil736.peg.1122

922. MNXR100381_c
   GMP + H2O => Guanosine + Phosphate  (cytosol)
   Genes: Soil736|Soil736.peg.2786

923. MNXR103345_c
   Guanosine + Phosphate <=> Guanine + Alpha-D-Ribose 1-phosphate  (cytosol)
   Genes: Soil736|Soil736.peg.965

924. MNXR100464_c
   H+ + H2O + Guanine => Ammonium + Xanthine  (cytosol)
   Genes: Soil736|Soil736.peg.1406

925. MNXR105229_c
   H2O + Hypoxanthine + O2 <=> Xanthine + Hydrogen peroxide  (cytosol)
   Genes: Soil736|Soil736.peg.5000

926. MNXR100409_c
   Guanine + 5-Phospho-alpha-D-ribose 1-diphosphate => Diphosphate + GMP  (cytosol)
   Genes: Soil736|Soil736.peg.1616

927. MNXR100382_c
   2 H+ + GMP + NADPH => IMP + 2 Ammonium + NADP+  (cytosol)
   Genes: Soil736|Soil736.peg.3526

928. MNXR138530_c
   IMP + H2O + NAD+ => H+ + NADH + Xanthosine 5'-phosphate  (cytosol)
   Genes: Soil736|Soil736.peg.2863 or Soil736|Soil736.peg.2864

929. MNXR138485_c
   Ammonium + ATP + Xanthosine 5'-phosphate => 2 H+ + Diphosphate + GMP + AMP  (cytosol)
   Genes: Soil736|Soil736.peg.2630 or Soil736|Soil736.peg.73

930. MNXR138486_c
   H2O + ATP + L-Glutamine + Xanthosine 5'-phosphate => 2 H+ + Diphosphate + GMP + AMP + L-Glutamate  (cytosol)
   Genes: Soil736|Soil736.peg.308 or Soil736|Soil736.peg.3318

931. MNXR109292_c
   2-Oxoglutarate + erythro-4-hydroxy-L-glutamate <=> 2 L-Glutamate + (4R)-4-hydroxy-2-oxoglutarate  (cytosol)
   Genes: Soil736|Soil736.peg.4325

932. MNXR140004_c
   IMP + L-Aspartate + GTP => 2 H+ + GDP + Phosphate + Adenylosuccinate  (cytosol)
   Genes: Soil736|Soil736.peg.702

933. MNXR102030_c
   IMP + H2O => Inosine + Phosphate  (cytosol)
   Genes: Soil736|Soil736.peg.3427 or Soil736|Soil736.peg.3829 or Soil736|Soil736.peg.4049

934. MNXR100844_c
   H2O + Inosine => Hypoxanthine + D-Ribose  (cytosol)
   Genes: Soil736|Soil736.peg.5396

935. MNXR100752_c
   Hypoxanthine + 5-Phospho-alpha-D-ribose 1-diphosphate => Diphosphate + IMP  (cytosol)

936. MNXR100830_c
   IMP + H2O + NAD+ <=> H+ + NADH + XMP  (cytosol)
   Genes: Soil736|Soil736.peg.3306

937. MNXR102029_c
   H2O + XMP => Xanthosine + Phosphate  (cytosol)
   Genes: Soil736|Soil736.peg.32 or Soil736|Soil736.peg.3943 or Soil736|Soil736.peg.2215

938. MNXR105245_c
   H2O + Xanthosine => Xanthine + D-Ribose  (cytosol)
   Genes: Soil736|Soil736.peg.3593

939. MNXR103431_c
   D-Ribose + ATP => H+ + Alpha-D-Ribose 5-phosphate + ADP  (cytosol)
   Genes: Soil736|Soil736.peg.1535

940. MNXR103215_c
   Alpha-D-Ribose 5-phosphate + ATP <=> H+ + AMP + 5-Phospho-alpha-D-ribose 1-diphosphate  (cytosol)
   Genes: Soil736|Soil736.peg.1816 or Soil736|Soil736.peg.4371

941. MNXR95482_c
   Adenine + 5-Phospho-alpha-D-ribose 1-diphosphate => Diphosphate + AMP  (cytosol)
   Genes: Soil736|Soil736.peg.2052 or (Soil736|Soil736.peg.3700 and Soil736|Soil736.peg.3701)

942. MNXR96132_c
   ATP + 5-Phospho-alpha-D-ribose 1-diphosphate => Diphosphate + 1-(5-Phosphoribosyl)-ATP  (cytosol)
   Genes: Soil736|Soil736.peg.2977 or Soil736|Soil736.peg.3067

943. MNXR103155_c
   1-(5-Phosphoribosyl)-ATP + H2O => H+ + Diphosphate + 1-(5-Phosphoribosyl)-AMP  (cytosol)

944. MNXR103154_c
   1-(5-Phosphoribosyl)-AMP + H2O => 1-(5-Phosphoribosyl)-5-[(5-phosphoribosylamino)methylideneamino]imidazole-4-carboxamide  (cytosol)
   Genes: Soil736|Soil736.peg.2272

945. MNXR103169_c
   1-(5-Phosphoribosyl)-5-[(5-phosphoribosylamino)methylideneamino]imidazole-4-carboxamide => 5-[(5-phospho-1-deoxyribulos-1-ylamino)methylideneamino]-1-(5-phosphoribosyl)imidazole-4-carboxamide  (cytosol)
   Genes: Soil736|Soil736.peg.5049

946. MNXR100811_c
   5-[(5-phospho-1-deoxyribulos-1-ylamino)methylideneamino]-1-(5-phosphoribosyl)imidazole-4-carboxamide + L-Glutamine => H+ + D-erythro-1-(Imidazol-4-yl)glycerol 3-phosphate + 5-Amino-1-(5-Phospho-D-ribosyl)imidazole-4-carboxamide + L-Glutamate  (cytosol)
   Genes: Soil736|Soil736.peg.4179

947. MNXR100813_c
   D-erythro-1-(Imidazol-4-yl)glycerol 3-phosphate => 3-(Imidazol-4-yl)-2-oxopropyl phosphate + H2O  (cytosol)
   Genes: Soil736|Soil736.peg.3532

948. MNXR100287_c
   H2O + L-Glutamine + 5-Phospho-alpha-D-ribose 1-diphosphate => Diphosphate + L-Glutamate + 5-Phospho-beta-D-ribosylamine  (cytosol)
   Genes: Soil736|Soil736.peg.1893

949. MNXR103139_c
   Glycine + ATP + 5-Phospho-beta-D-ribosylamine => H+ + N1-(5-Phospho-D-ribosyl)glycinamide + ADP + Phosphate  (cytosol)
   Genes: Soil736|Soil736.peg.1676

950. MNXR101910_c
   H+ + Nicotinate + 5-Phospho-alpha-D-ribose 1-diphosphate => Diphosphate + Nicotinate D-ribonucleotide  (cytosol)
   Genes: Soil736|Soil736.peg.969

951. MNXR102027_c
   Nicotinate D-ribonucleotide + H2O => Nicotinate D ribonucleoside + Phosphate  (cytosol)
   Genes: Soil736|Soil736.peg.2049 or (Soil736|Soil736.peg.1912 and Soil736|Soil736.peg.2050)

952. MNXR102011_c
   Nicotinate D ribonucleoside + Phosphate <=> H+ + Nicotinate + Alpha-D-Ribose 1-phosphate  (cytosol)
   Genes: Soil736|Soil736.peg.968 or Soil736|Soil736.peg.2975

953. MNXR101909_c
   H2O + Nicotinate + ATP + 5-Phospho-alpha-D-ribose 1-diphosphate => Diphosphate + Nicotinate D-ribonucleotide + ADP + Phosphate  (cytosol)
   Genes: Soil736|Soil736.peg.5102 or Soil736|Soil736.peg.1577 or Soil736|Soil736.peg.1663 or Soil736|Soil736.peg.3021 or Soil736|Soil736.peg.5383 or Soil736|Soil736.peg.5397 or Soil736|Soil736.peg.3670 or Soil736|Soil736.peg.3112 or Soil736|Soil736.peg.2455 or Soil736|Soil736.peg.4887 or Soil736|Soil736.peg.1581 or Soil736|Soil736.peg.3679 or Soil736|Soil736.peg.5346 or Soil736|Soil736.peg.931 or Soil736|Soil736.peg.1252

954. MNXR101978_c
   H+ + Nicotinate D-ribonucleotide + ATP => Diphosphate + Deamino-NAD+  (cytosol)
   Genes: Soil736|Soil736.peg.2183

955. MNXR101897_c
   Ammonium + ATP + Deamino-NAD+ => H+ + Diphosphate + AMP + NAD+  (cytosol)
   Genes: Soil736|Soil736.peg.188 or (Soil736|Soil736.peg.186 and Soil736|Soil736.peg.187 and Soil736|Soil736.peg.188)

956. MNXR97678_c
   H2O + ATP + Deamino-NAD+ + L-Glutamine => H+ + Diphosphate + AMP + NAD+ + L-Glutamate  (cytosol)
   Genes: Soil736|Soil736.peg.1487

957. MNXR97624_c
   H2O + Deamino-NAD+ <=> AMP + Nicotinate D-ribonucleotide  (cytosol)
   Genes: Soil736|Soil736.peg.4507 or Soil736|Soil736.peg.511

958. MNXR103343_c
   Adenosine + Phosphate <=> Adenine + Alpha-D-Ribose 1-phosphate  (cytosol)
   Genes: Soil736|Soil736.peg.965

959. MNXR95443_c
   H+ + Adenine + H2O => 2 Ammonium + Hypoxanthine  (cytosol)
   Genes: Soil736|Soil736.peg.3421

960. MNXR103347_c
   Inosine + Phosphate <=> Hypoxanthine + Alpha-D-Ribose 1-phosphate  (cytosol)
   Genes: Soil736|Soil736.peg.965

961. MNXR106810_c
   Alpha-D-Ribose 1-phosphate <=> 3 ribose 5 phosphate  (cytosol)
   Genes: Soil736|Soil736.peg.5102 or Soil736|Soil736.peg.1577 or Soil736|Soil736.peg.3021 or Soil736|Soil736.peg.5397 or Soil736|Soil736.peg.3112 or Soil736|Soil736.peg.2455 or Soil736|Soil736.peg.1581 or Soil736|Soil736.peg.3679 or Soil736|Soil736.peg.931 or Soil736|Soil736.peg.3458 or Soil736|Soil736.peg.535 or Soil736|Soil736.peg.2870 or Soil736|Soil736.peg.2463 or Soil736|Soil736.peg.2549

962. MNXR106809_c
   ribose 5 phosphate <=> D-Ribulose 5-phosphate  (cytosol)
   Genes: Soil736|Soil736.peg.4040 or Soil736|Soil736.peg.2724 or Soil736|Soil736.peg.1737 or Soil736|Soil736.peg.4041 or Soil736|Soil736.peg.364 or Soil736|Soil736.peg.4581 or Soil736|Soil736.peg.4340 or Soil736|Soil736.peg.361 or Soil736|Soil736.peg.2727 or Soil736|Soil736.peg.2722 or Soil736|Soil736.peg.4578 or Soil736|Soil736.peg.4043

963. MNXR97178_c
   D-Ribulose 5-phosphate => H+ + 3,4-dihydroxy-2-butanone 4-phosphate + Formate  (cytosol)

964. MNXR97501_c
   3,4-dihydroxy-2-butanone 4-phosphate + 4-(1-D-Ribitylamino)-5-aminouracil => H+ + 6,7-Dimethyl-8-(1-D-ribityl)lumazine + 2 H2O + Phosphate  (cytosol)
   Genes: Soil736|Soil736.peg.4781

965. MNXR103430_c
   H+ + 2 6,7-Dimethyl-8-(1-D-ribityl)lumazine => Riboflavin + 4-(1-D-Ribitylamino)-5-aminouracil  (cytosol)
   Genes: Soil736|Soil736.peg.326 and Soil736|Soil736.peg.3535

966. R12161_c
   2 S-Adenosyl-L-methionine + L-Tyrosine + 4-(1-D-Ribitylamino)-5-aminouracil <=> 2 Iminoglycine + 5'-Deoxyadenosine + L-Methionine + 5-Amino-5-(4-hydroxybenzyl)-6-(D-ribitylimino)-5,6-dihydrouracil  (cytosol)
   Genes: Soil736|Soil736.peg.3446

967. R12162_c
   2 S-Adenosyl-L-methionine + 5-Amino-5-(4-hydroxybenzyl)-6-(D-ribitylimino)-5,6-dihydrouracil <=> 2 Ammonium + 7,8-Didemethyl-8-hydroxy-5-deazariboflavin + 5'-Deoxyadenosine + L-Methionine  (cytosol)
   Genes: Soil736|Soil736.peg.5509

968. MNXR116183_c
   2-Oxo-carboxylates + L-Methionine => 2-keto-4-methylthiobutyrate + Amino-Acids-20  (cytosol)
   Genes: Soil736|Soil736.peg.4303 or Soil736|Soil736.peg.5104

969. MNXR111096_c
   Glycine + O2 <=> 2 Iminoglycine + Hydrogen peroxide  (cytosol)
   Genes: Soil736|Soil736.peg.1070 or Soil736|Soil736.peg.2050 or Soil736|Soil736.peg.163 or Soil736|Soil736.peg.1913 or Soil736|Soil736.peg.3854 or Soil736|Soil736.peg.2049 or Soil736|Soil736.peg.1071 or Soil736|Soil736.peg.162 or Soil736|Soil736.peg.1912 or Soil736|Soil736.peg.3853

970. MNXR104083_c
   D-Ribulose 5-phosphate <=> D-Xylulose 5-phosphate  (cytosol)
   Genes: Soil736|Soil736.peg.1970 or Soil736|Soil736.peg.2109 or Soil736|Soil736.peg.3279

971. MNXR103434_c
   L-Ribulose 5-phosphate <=> D-Xylulose 5-phosphate  (cytosol)
   Genes: Soil736|Soil736.peg.3104

972. MNXR104868_c
   Alpha-D-Ribose 5-phosphate + D-Xylulose 5-phosphate <=> Sedoheptulose 7-phosphate + Glyceraldehyde 3-phosphate  (cytosol)
   Genes: Soil736|Soil736.peg.4810 or Soil736|Soil736.peg.4946 or Soil736|Soil736.peg.701 or (Soil736|Soil736.peg.4810 and Soil736|Soil736.peg.4947) or (Soil736|Soil736.peg.4946 and Soil736|Soil736.peg.4947)

973. MNXR138846_c
   Sedoheptulose 7-phosphate + Glyceraldehyde 3-phosphate <=> D-Erythrose 4-phosphate + D-Fructose 6-phosphate  (cytosol)
   Genes: Soil736|Soil736.peg.2464

974. MNXR138563_c
   NAD+ + D-Mannitol 1-phosphate <=> H+ + NADH + D-Fructose 6-phosphate  (cytosol)
   Genes: Soil736|Soil736.peg.885

975. MNXR138575_c
   D-Mannose 6-phosphate <=> D-Fructose 6-phosphate  (cytosol)

976. MNXR138694_c
   ATP + D-Fructose 6-phosphate => H+ + D-Fructose 1,6-bisphosphate + ADP  (cytosol)
   Genes: Soil736|Soil736.peg.4761

977. MNXR138346_c
   H2O + D-Fructose 1,6-bisphosphate => Phosphate + D-Fructose 6-phosphate  (cytosol)
   Genes: Soil736|Soil736.peg.473

978. MNXR138699_c
   D-Glucose 6-phosphate <=> D-Fructose 6-phosphate  (cytosol)
   Genes: Soil736|Soil736.peg.2941 or Soil736|Soil736.peg.692

979. MNXR138824_c
   D-Sorbitol 6-phosphate + NAD+ <=> H+ + NADH + D-Fructose 6-phosphate  (cytosol)
   Genes: Soil736|Soil736.peg.1459

980. MNXR138866_c
   D-Xylulose 5-phosphate + D-Erythrose 4-phosphate <=> Glyceraldehyde 3-phosphate + D-Fructose 6-phosphate  (cytosol)
   Genes: Soil736|Soil736.peg.4504

981. MNXR138987_c
   Phosphate + D-Fructose 6-phosphate => H2O + D-Erythrose 4-phosphate + Acetyl phosphate  (cytosol)
   Genes: Soil736|Soil736.peg.3559

982. MNXR99461_c
   Sedoheptulose 1,7-bisphosphate <=> D-Erythrose 4-phosphate + Dihydroxyacetone phosphate  (cytosol)
   Genes: Soil736|Soil736.peg.1814 or Soil736|Soil736.peg.909

983. MNXR97842_c
   H2O + D-Erythrose 4-phosphate + NAD+ => 2 H+ + NADH + 4-Phospho-D-erythronate  (cytosol)
   Genes: Soil736|Soil736.peg.4040 or Soil736|Soil736.peg.1737 or Soil736|Soil736.peg.2724 or Soil736|Soil736.peg.4041 or Soil736|Soil736.peg.4581 or Soil736|Soil736.peg.364 or Soil736|Soil736.peg.4340 or Soil736|Soil736.peg.361 or Soil736|Soil736.peg.2727 or Soil736|Soil736.peg.4043 or Soil736|Soil736.peg.4578 or Soil736|Soil736.peg.2722

984. MNXR102495_c
   4-Phospho-D-erythronate + NAD+ <=> H+ + NADH + 2-Oxo-3-hydroxy-4-phosphobutanoate  (cytosol)

985. MNXR104869_c
   D-Xylulose 5-phosphate + D-Erythrose 4-phosphate <=> Glyceraldehyde 3-phosphate + 2 β-D-fructofuranose 6-phosphate  (cytosol)
   Genes: Soil736|Soil736.peg.725

986. MNXR104918_c
   Dihydroxyacetone phosphate <=> Glyceraldehyde 3-phosphate  (cytosol)
   Genes: Soil736|Soil736.peg.2690 or Soil736|Soil736.peg.2822 or Soil736|Soil736.peg.2833 or Soil736|Soil736.peg.292 or Soil736|Soil736.peg.293 or Soil736|Soil736.peg.3635 or Soil736|Soil736.peg.3840 or (Soil736|Soil736.peg.2822 and Soil736|Soil736.peg.293)

987. MNXR141859_c
   deoxyribose 5 phosphate <=> Glyceraldehyde 3-phosphate + Acetaldehyde  (cytosol)
   Genes: Soil736|Soil736.peg.754 or Soil736|Soil736.peg.3450 or Soil736|Soil736.peg.2882 or Soil736|Soil736.peg.3621 or Soil736|Soil736.peg.423 or Soil736|Soil736.peg.4771 or Soil736|Soil736.peg.1416 or Soil736|Soil736.peg.725 or Soil736|Soil736.peg.3154 or Soil736|Soil736.peg.359 or Soil736|Soil736.peg.4943 or Soil736|Soil736.peg.453 or Soil736|Soil736.peg.3776 or Soil736|Soil736.peg.827 or Soil736|Soil736.peg.5159 or Soil736|Soil736.peg.3317 or Soil736|Soil736.peg.3153 or Soil736|Soil736.peg.2134 or Soil736|Soil736.peg.369 or Soil736|Soil736.peg.3647 or Soil736|Soil736.peg.5415 or Soil736|Soil736.peg.1484 or Soil736|Soil736.peg.3818 or Soil736|Soil736.peg.5153 or Soil736|Soil736.peg.2114 or Soil736|Soil736.peg.2006 or Soil736|Soil736.peg.1968

988. MNXR107105_c
   Sedoheptulose 7-phosphate + Glyceraldehyde 3-phosphate <=> D-Xylulose 5-phosphate + ribose 5 phosphate  (cytosol)
   Genes: Soil736|Soil736.peg.856 or Soil736|Soil736.peg.855 or (Soil736|Soil736.peg.854 and Soil736|Soil736.peg.853) or Soil736|Soil736.peg.5392

989. MNXR106804_c
   D-Ribose + ATP <=> H+ + ADP + ribose 5 phosphate  (cytosol)
   Genes: Soil736|Soil736.peg.2786

990. MNXR106802_c
   ATP + ribose 5 phosphate <=> H+ + AMP + 5-Phospho-alpha-D-ribose 1-diphosphate  (cytosol)
   Genes: Soil736|Soil736.peg.3375

991. MNXR101980_c
   2 H+ + Quinolinate + 5-Phospho-alpha-D-ribose 1-diphosphate => Diphosphate + CO2 + Nicotinate D-ribonucleotide  (cytosol)
   Genes: Soil736|Soil736.peg.2893

992. MNXR102231_c
   Diphosphate + Orotidine 5'-phosphate <=> Orotate + 5-Phospho-alpha-D-ribose 1-diphosphate  (cytosol)

993. MNXR105142_c
   Uracil + 5-Phospho-alpha-D-ribose 1-diphosphate => Diphosphate + UMP  (cytosol)

994. MNXR95842_c
   Diphosphate + N-(5-Phospho-D-ribosyl)anthranilate <=> 2 3 Hydroxyanthranilate + 5-Phospho-alpha-D-ribose 1-diphosphate  (cytosol)
   Genes: Soil736|Soil736.peg.4843

995. MNXR106707_c
   H+ + NADH + 2 3 Hydroxyanthranilate + O2 <=> CO2 + 2 Ammonium + Catechol + NAD+  (cytosol)
   Genes: Soil736|Soil736.peg.408 or Soil736|Soil736.peg.1516

996. MNXR96456_c
   Catechol + O2 => H+ + 2-Hydroxymuconate semialdehyde  (cytosol)
   Genes: Soil736|Soil736.peg.1143

997. MNXR125782_c
   2-Hydroxymuconate semialdehyde + H2O => 2 H+ + 2-Oxopent-4-enoate + Formate  (cytosol)
   Genes: Soil736|Soil736.peg.2522

998. MNXR126136_c
   H2O + 2-Oxopent-4-enoate => 4-Hydroxy-2-oxopentanoate  (cytosol)

999. MNXR100679_c
   4-Hydroxy-2-oxopentanoate => Pyruvate + Acetaldehyde  (cytosol)
   Genes: Soil736|Soil736.peg.521

1000. MNXR95726_c
   H+ + NADPH + Acetaldehyde => Ethanol + NADP+  (cytosol)
   Genes: Soil736|Soil736.peg.2456

1001. MNXR113428_c
   H+ + NADH + phenol + O2 <=> Catechol + H2O + NAD+  (cytosol)
   Genes: Soil736|Soil736.peg.5398

1002. MNXR107093_c
   D-Xylulose 5-phosphate + Phosphate => H2O + Acetyl phosphate + Glyceraldehyde 3-phosphate  (cytosol)
   Genes: Soil736|Soil736.peg.2556

1003. MNXR103369_c
   D-Ribulose 5-phosphate + L-Glutamine + Glyceraldehyde 3-phosphate => H+ + Pyridoxal 5'-phosphate + 3 H2O + L-Glutamate + Phosphate  (cytosol)
   Genes: Soil736|Soil736.peg.423 or Soil736|Soil736.peg.3621 or Soil736|Soil736.peg.3450 or Soil736|Soil736.peg.2882 or Soil736|Soil736.peg.754 or Soil736|Soil736.peg.827 or Soil736|Soil736.peg.3776 or Soil736|Soil736.peg.4943 or Soil736|Soil736.peg.453 or Soil736|Soil736.peg.359 or Soil736|Soil736.peg.3154 or Soil736|Soil736.peg.725 or Soil736|Soil736.peg.4771 or Soil736|Soil736.peg.1416 or Soil736|Soil736.peg.3647 or Soil736|Soil736.peg.3153 or Soil736|Soil736.peg.2134 or Soil736|Soil736.peg.369 or Soil736|Soil736.peg.3317 or Soil736|Soil736.peg.5159 or Soil736|Soil736.peg.1968 or Soil736|Soil736.peg.2006 or Soil736|Soil736.peg.2114 or Soil736|Soil736.peg.5153 or Soil736|Soil736.peg.1484 or Soil736|Soil736.peg.3818 or Soil736|Soil736.peg.5415

1004. MNXR103368_c
   Pyridoxal 5'-phosphate + H2O => Pyridoxal + Phosphate  (cytosol)
   Genes: Soil736|Soil736.peg.3526

1005. MNXR103361_c
   ATP + Pyridoxal => H+ + Pyridoxal 5'-phosphate + ADP  (cytosol)
   Genes: Soil736|Soil736.peg.2898

1006. MNXR103365_c
   Ammonium + 2 H2O + Pyridoxal + 0.5 O2 <=> 2 Hydrogen peroxide + Pyridoxamine  (cytosol)
   Genes: Soil736|Soil736.peg.1336 or Soil736|Soil736.peg.1626 or Soil736|Soil736.peg.1648

1007. MNXR103357_c
   ATP + Pyridoxamine => H+ + Pyridoxamine 5'-phosphate + ADP  (cytosol)
   Genes: Soil736|Soil736.peg.198

1008. MNXR100763_c
   H2O + Pyridoxamine 5'-phosphate => Pyridoxamine + Phosphate  (cytosol)
   Genes: Soil736|Soil736.peg.1920

1009. MNXR103355_c
   H2O + Pyridoxamine 5'-phosphate + O2 => Ammonium + Pyridoxal 5'-phosphate + Hydrogen peroxide  (cytosol)

1010. MNXR103366_c
   Pyridoxine + NADP+ <=> H+ + Pyridoxal + NADPH  (cytosol)
   Genes: Soil736|Soil736.peg.204

1011. MNXR138345_c
   β-D-fructose 1,6-bisphosphate <=> Glyceraldehyde 3-phosphate + Dihydroxyacetone phosphate  (cytosol)
   Genes: Soil736|Soil736.peg.1516

1012. MNXR123410_c
   H2O + Glyceraldehyde 3-phosphate => D-Glyceraldehyde + Phosphate  (cytosol)
   Genes: Soil736|Soil736.peg.702

1013. MNXR95709_c
   H+ + NADH + D-Glyceraldehyde <=> NAD+ + Glycerol  (cytosol)
   Genes: Soil736|Soil736.peg.3594 or Soil736|Soil736.peg.366